Amino sugar and nucleotide sugar metabolism in Acetobacter aceti
Subsystem of a_aceti (swaldherr/dfba-microbedesign-leuven2023), a genome-scale metabolic model of Acetobacter aceti. It holds 9 reactions and 16 genes.
The model file names no subsystems; reactions are grouped by the subsystem or pathway that their identifiers have in BiGG, VMH, KEGG or MetaCyc, so a group may be only a fragment of its pathway.

1. N-acetylmuramate 6-phosphate hydro-lyase (N-acetyl-D-glucosamine 6-phosphate forming) (rxn08044_c0), EC 4.2.1.126
   H2O + MurNAc 6-phosphate <=> H+ + D-Lactate + N-Acetyl-D-glucosamine 6-phosphate  (cytosol)
   Genes: fig|435.5.peg.1936 or A0U92_08450

2. N-Acetyl-D-glucosamine-6-phosphate amidohydrolase (rxn01484_c0), EC 3.5.1.25
   H2O + N-Acetyl-D-glucosamine 6-phosphate <=> Acetate + D-Glucosamine phosphate  (cytosol)
   Genes: fig|435.5.peg.3791 or A0U92_16670

3. D-Glucosamine 1-phosphate 1,6-phosphomutase (rxn01485_c0), EC 5.4.2.10
   D-Glucosamine1-phosphate <=> D-Glucosamine phosphate  (cytosol)
   Genes: fig|435.5.peg.291 or A0U92_01250

4. UDP-N-acetylmuramate:NADP+ oxidoreductase (rxn02285_c0), EC 1.1.1.158, 1.3.1.98
   NADP + UDP-MurNAc <=> NADPH + H+ + UDP-N-acetylglucosamine enolpyruvate  (cytosol)
   Genes: fig|435.5.peg.916 or A0U92_03995

5. chitobiose N-acetylglucosaminohydrolase (rxn00016_c0), EC 3.2.1.52
   H2O + Chitobiose => 2 N-Acetyl-D-glucosamine  (cytosol)
   Genes: fig|435.5.peg.881 or A0U92_03840

6. N-acetyl-D-glucosamine 2-epimerase (rxn00897_c0), EC 2.7.1.59, 5.1.3.8
   N-Acetyl-D-glucosamine <=> N-Acetyl-D-mannosamine  (cytosol)
   Genes: fig|435.5.peg.14 or A0U92_00070

7. Acetyl-CoA:D-glucosamine-1-phosphate N-acetyltransferase (rxn03638_c0), EC 2.3.1.157
   Acetyl-CoA + D-Glucosamine1-phosphate => CoA + H+ + N-Acetyl-D-glucosamine1-phosphate  (cytosol)
   Genes: (fig|435.5.peg.1962 or A0U92_08585) and (fig|435.5.peg.1962 or A0U92_08585)

8. UTP:N-acetyl-alpha-D-glucosamine-1-phosphate uridylyltransferase (rxn00293_c0), EC 2.7.7.23
   UTP + N-Acetyl-D-glucosamine1-phosphate => PPi + UDP-N-acetylglucosamine  (cytosol)
   Genes: (fig|435.5.peg.1962 or A0U92_08585) and (fig|435.5.peg.1962 or A0U92_08585)

9. Phosphoenolpyruvate:UDP-N-acetyl-D-glucosamine 1-carboxyvinyl-transferase (rxn00461_c0), EC 2.5.1.7
   UDP-N-acetylglucosamine + Phosphoenolpyruvate => Phosphate + UDP-N-acetylglucosamine enolpyruvate  (cytosol)
   Genes: fig|435.5.peg.2102 or A0U92_09200